Chloroalkane and chloroalkene degradation in Gardnerella vaginalis
Subsystem of 2702.456 (emmamglass/bacterialvaginosis_interactions), a genome-scale metabolic model of Gardnerella vaginalis. It holds 3 reactions and 3 genes.
The model file names no subsystems; reactions are grouped by the subsystem or pathway that their identifiers have in BiGG, VMH, KEGG or MetaCyc, so a group may be only a fragment of its pathway.
Identifiers like mdv:C5Q96_04625 are KEGG genes, often of other species, which seem to stand in for this genome's matching genes.

1. Reduced Ferredoxin:Acetylene Oxidoreductase (Atp-Hydrolysing), EC 1.18.6.1
   Ethyne + H2O + ATP + H+ + Reducedferredoxin ⇌ Ethylene + ADP + Phosphate + Oxidizedferredoxin  (cytosol)
   Genes: mdv:C5Q96_04625

2. cis-3-Chloro-2-propene-1-ol:NAD+ oxidoreductase, EC 1.1.1.1
   cis-3-Chloro-2-propene-1-ol + NAD ⇌ cis-3-Chloroallyl aldehyde + NADH + H+  (cytosol)
   Genes: gvg:HMPREF0421_20841 or gvh:HMPREF9231_0240

3. rxn04782, EC 4.1.1.-
   H+ + 3-Oxopropanoate ⇌ CO2 + Acetaldehyde  (cytosol)

Genes: mdv:C5Q96_04625, gvg:HMPREF0421_20841, gvh:HMPREF9231_0240